Metabolic pathways - Plantibacter sp. PA-3-X8 (part 7 of 7)
KEGG pathway plap01100
Organism: Plantibacter sp. PA-3-X8 (Prokaryotes > Bacteria > Actinomycetota > Plantibacter)
Projected from a reference pathway through KEGG orthologs, so not all of it need apply to this organism.
Only part of this genome's gene assignments is listed here.

## Further reactions
- N-Acetyl-D-glucosamine 6-phosphate <=> D-Glucosamine 6-phosphate. N-Acetyl-D-glucosamine 6-phosphate + H2O <=> D-Glucosamine 6-phosphate + Acetate (R02059, EC 3.5.1.25). Catalysed by N-acetylglucosamine-6-phosphate deacetylase: nagA (EAO79_09810).
- N-Acetyl-D-glucosamine 6-phosphate <=> N-Acetylmuramic acid 6-phosphate. (R)-Lactate + N-Acetyl-D-glucosamine 6-phosphate <=> N-Acetylmuramic acid 6-phosphate + H2O (R08555, EC 4.2.1.126). Catalysed by N-acetylmuramic acid 6-phosphate etherase: murQ (EAO79_02505), murQ (EAO79_03030).
- 1-Aminocyclopropane-1-carboxylate <=> 2-Oxobutanoate. 1-Aminocyclopropane-1-carboxylate + H2O <=> 2-Oxobutanoate + Ammonia (R00997, EC 3.5.99.7). Catalysed by 1-aminocyclopropane-1-carboxylate deaminase: EAO79_18715.
- Lactosylceramide <=> Globotriaosylceramide. H2O + Globotriaosylceramide <=> D-Galactose + Lactosylceramide (R05961, EC 3.2.1.22). Catalysed by alpha-galactosidase: EAO79_01140; alpha-galactosidase: EAO79_03960, EAO79_04395, EAO79_05790, EAO79_13255, EAO79_13265.
- Globotriaosylceramide <=> Globoside. H2O + Globoside <=> N-Acetyl-D-galactosamine + Globotriaosylceramide (R05963, EC 3.2.1.52). Catalysed by hexosaminidase: EAO79_04710, EAO79_09840.
- GM3 <=> GM2. GM2 + H2O <=> GM3 + N-Acetyl-D-galactosamine (R06004, EC 3.2.1.52). Catalysed by hexosaminidase: EAO79_04710, EAO79_09840.
- CDP-diacylglycerol <=> Phosphatidylglycerophosphate. CDP-diacylglycerol + sn-Glycerol 3-phosphate <=> CMP + Phosphatidylglycerophosphate (R01801, EC 2.7.8.5). Catalysed by CDP-diacylglycerol---glycerol-3-phosphate 3-phosphatidyltransferase: pgsA (EAO79_15465).
- CDP-diacylglycerol + Phosphatidylglycerol <=> Cardiolipin. Phosphatidylglycerol + CDP-diacylglycerol <=> Cardiolipin + CMP (R02030, EC 2.7.8.41). Catalysed by cardiolipin synthase (CMP-forming): EAO79_14695.
- Cardiolipin <=> Phosphatidylglycerol. 2 Phosphatidylglycerol <=> Cardiolipin + Glycerol (R07390, EC 2.7.8.-). Catalysed by cardiolipin synthase A/B: cls (EAO79_08780).
- D-Glucose 6-phosphate <=> D-Glucose. ATP + D-Glucose <=> ADP + D-Glucose 6-phosphate (R00299, EC 2.7.1.2). Catalysed by glucokinase: EAO79_06475, EAO79_12915; glucokinase: EAO79_01720, EAO79_09745, EAO79_14655.
- D-Glucose 6-phosphate <=> D-Fructose 6-phosphate (R00771, EC 5.3.1.9). Catalysed by glucose-6-phosphate isomerase: EAO79_14155.
- Lactosylceramide <=> Glucosylceramide. Lactosylceramide + H2O <=> Glucosylceramide + D-Galactose (R03355, EC 3.2.1.23). Catalysed by beta-galactosidase: EAO79_03205, EAO79_05330.
- Lactosylceramide sulfate <=> Gangliotriaosylceramide-II3 sulfate. Gangliotriaosylceramide-II3 sulfate + H2O <=> Lactosylceramide sulfate + N-Acetyl-D-galactosamine (R12963, EC 3.2.1.52). Catalysed by hexosaminidase: EAO79_04710, EAO79_09840.
- Cys-Gly <=> Glycine + L-Cysteine. Cys-Gly + H2O <=> L-Cysteine + Glycine (R00899, EC 3.4.11.1, 3.4.11.2). Catalysed by leucyl aminopeptidase: EAO79_04620, EAO79_13470; aminopeptidase N: pepN (EAO79_12405).
- R-S-Cysteinylglycine <=> S-Substituted L-cysteine. R-S-Cysteinylglycine + H2O <=> S-Substituted L-cysteine + Glycine (R04951, EC 3.4.11.1, 3.4.11.2). Catalysed by leucyl aminopeptidase: EAO79_04620, EAO79_13470; aminopeptidase N: pepN.
- Glutathione disulfide <=> Glutathione. Hydrogen peroxide + 2 Glutathione <=> Glutathione disulfide + 2 H2O (R00274, EC 1.11.1.9). Catalysed by glutathione peroxidase: EAO79_15015.
- L-Fucose <=> L-Fucono-1,5-lactone. L-Fucose + NAD+ <=> L-Fucono-1,5-lactone + NADH + H+ (R08926, EC 1.1.1.122). Catalysed by D-threo-aldose 1-dehydrogenase: EAO79_06435, EAO79_07380.
- L-Fucono-1,5-lactone <=> L-Fuconate. L-Fucono-1,5-lactone + H2O <=> L-Fuconate (R10689, EC 3.1.1.120). Catalysed by L-fucono-1,5-lactonase: EAO79_07385.
- (R)-2,3-Dihydroxypropane-1-sulfonate <=> (2R)-3-Sulfolactate. (R)-2,3-Dihydroxypropane-1-sulfonate + 2 NAD+ + H2O <=> (2R)-3-Sulfolactate + 2 NADH + 2 H+ (R09545, EC 1.1.1.308). Catalysed by sulfopropanediol 3-dehydrogenase: hisD (EAO79_05850).
- Nitroalkane <=> Nitrite. Ethylnitronate + Oxygen + Reduced FMN <=> Acetaldehyde + Nitrite + FMN + H2O (R00025, EC 1.13.12.16). Catalysed by nitronate monooxygenase: EAO79_02820.
- Peptide <=> L-Proline. Peptide + H2O <=> L-Proline + Peptide (R00135, EC 3.4.11.5). Catalysed by proline iminopeptidase: EAO79_01370, pip (EAO79_08470).
- 4-Hydroxy-2-oxoglutarate <=> Glyoxylate. 4-Hydroxy-2-oxoglutarate <=> Pyruvate + Glyoxylate (R00470, EC 4.1.3.42). Catalysed by 2-dehydro-3-deoxyphosphogluconate aldolase / (4S)-4-hydroxy-2-oxoglutarate aldolase: eda.
- ITP <=> IMP. ITP + H2O <=> IMP + Diphosphate (R00720, EC 3.6.1.66). Catalysed by XTP/dITP diphosphohydrolase: rdgB.
- ITP <=> IDP. ATP + IDP <=> ADP + ITP (R00722, EC 2.7.4.6). Catalysed by nucleoside-diphosphate kinase: EAO79_12555.
- Ethanol <=> Acetaldehyde. Ethanol + NADP+ <=> Acetaldehyde + NADPH + H+ (R00746, EC 1.1.1.2). Catalysed by alcohol dehydrogenase (NADP+): EAO79_05260, EAO79_14850.
- Ethanol <=> Acetaldehyde. Ethanol + NAD+ <=> Acetaldehyde + NADH + H+ (R00754, EC 1.1.1.1). Catalysed by alcohol dehydrogenase, propanol-preferring: EAO79_05180, EAO79_07755.
- Mannitol <=> D-Fructose. Mannitol + NAD+ <=> D-Fructose + NADH + H+ (R00868, EC 1.1.1.67). Catalysed by mannitol 2-dehydrogenase: EAO79_17395.
- Dolichyl phosphate D-mannose <=> GDP-mannose + Dolichyl phosphate. GDP-mannose + Dolichyl phosphate <=> GDP + Dolichyl phosphate D-mannose (R01009, EC 2.4.1.83). Catalysed by dolichol-phosphate mannosyltransferase: EAO79_02230, EAO79_08935.
- D-Ribose <=> D-Ribose 5-phosphate. ATP + D-Ribose <=> ADP + D-Ribose 5-phosphate (R01051, EC 2.7.1.15). Catalysed by ribokinase: EAO79_18245.
- ADP-ribose <=> D-Ribose 5-phosphate. ADP-ribose + H2O <=> AMP + D-Ribose 5-phosphate (R01054, EC 3.6.1.13, 3.6.1.-). Catalysed by ADP-ribose diphosphatase: EAO79_02965.
- O-Acetyl-L-homoserine <=> L-Homocysteine. O-Acetyl-L-homoserine + Hydrogen sulfide <=> L-Homocysteine + Acetate (R01287, EC 2.5.1.49). Catalysed by O-acetylhomoserine (thiol)-lyase: EAO79_10515, EAO79_13330, EAO79_16385.
- D-Xylose <=> D-Xylulose (R01432, EC 5.3.1.5). Catalysed by xylose isomerase: EAO79_18950.
- D-Xylose <=> Xylitol. Xylitol + Oxygen <=> D-Xylose + Hydrogen peroxide (R07152, EC 1.1.3.41). Catalysed by alditol oxidase: EAO79_08890.
- Deoxycytidine <=> dCMP. dCMP + H2O <=> Deoxycytidine + Orthophosphate (R01664, EC 3.1.3.5). Catalysed by 5'-nucleotidase: EAO79_08820; 5'-nucleotidase: EAO79_07760.
- Pyridoxal <=> Pyridoxine. Pyridoxine + NADP+ <=> Pyridoxal + NADPH + H+ (R01708, EC 1.1.1.65). Catalysed by pyridoxine 4-dehydrogenase: EAO79_04235.
- O-Acetyl-L-homoserine <=> L-Homoserine. Acetyl-CoA + L-Homoserine <=> CoA + O-Acetyl-L-homoserine (R01776, EC 2.3.1.31). Catalysed by homoserine O-acetyltransferase/O-succinyltransferase: EAO79_05190, EAO79_16390.
- O-Acetyl-L-homoserine <=> L-Homocysteine. O-Acetyl-L-homoserine + Thiosulfate + Thioredoxin + H+ <=> L-Homocysteine + Sulfite + Thioredoxin disulfide + Acetate (R02026). Catalysed by cystathionine gamma-synthase: EAO79_00075; O-acetylhomoserine (thiol)-lyase: EAO79_10515, EAO79_13330, EAO79_16385.
- Imidazole-4-acetaldehyde <=> Imidazole-4-acetate. Imidazole-4-acetaldehyde + NAD+ + H2O <=> Imidazole-4-acetate + NADH + H+ (R04065, EC 1.2.1.3). Catalysed by aldehyde dehydrogenase (NAD+): EAO79_10695, EAO79_15825.
- Mannitol <=> D-Mannitol 1-phosphate. D-Mannitol 1-phosphate + H2O <=> Mannitol + Orthophosphate (R02167, EC 3.1.3.22). Catalysed by mannitol-1-/sugar-/sorbitol-6-phosphatase: EAO79_17375.
- D-Mannitol 1-phosphate <=> D-Fructose 6-phosphate. D-Mannitol 1-phosphate + NAD+ <=> D-Fructose 6-phosphate + NADH + H+ (R00758, EC 1.1.1.17). Catalysed by mannitol-1-phosphate 5-dehydrogenase: EAO79_09800.
- Nicotinamide-beta-riboside <=> Nicotinamide. Nicotinamide-beta-riboside + Orthophosphate <=> Nicotinamide + alpha-D-Ribose 1-phosphate (R02294, EC 2.4.2.1). Catalysed by purine-nucleoside phosphorylase: EAO79_17040.
- Nicotinamide-beta-riboside <=> Nicotinamide D-ribonucleotide. Nicotinamide D-ribonucleotide + H2O <=> Nicotinamide-beta-riboside + Orthophosphate (R02323, EC 3.1.3.5). Catalysed by 5'-nucleotidase: EAO79_08820; 5'-nucleotidase: EAO79_07760.
- Nicotinamide D-ribonucleotide <=> NAD+. NAD+ + H2O <=> AMP + Nicotinamide D-ribonucleotide (R00103, EC 3.6.1.22). Catalysed by NAD+ diphosphatase: EAO79_11235.
- Nicotinamide D-ribonucleotide <=> NAD+. ATP + Nicotinamide D-ribonucleotide <=> Diphosphate + NAD+ (R00137, EC 2.7.7.18). Catalysed by nicotinate-nucleotide adenylyltransferase: EAO79_12605.
- Nicotinamide D-ribonucleotide <=> Nicotinate D-ribonucleotide. Nicotinamide D-ribonucleotide + H2O <=> Nicotinate D-ribonucleotide + Ammonia (R02322, EC 3.5.1.42). Catalysed by nicotinamide-nucleotide amidase: EAO79_10765, EAO79_15460.
- L-Rhamnose <=> L-Rhamnulose (R02437, EC 5.3.1.14). Catalysed by L-rhamnose isomerase / sugar isomerase: rhaI (EAO79_02180).
- L-Rhamnulose <=> L-Rhamnulose 1-phosphate. ATP + L-Rhamnulose <=> ADP + L-Rhamnulose 1-phosphate (R03014, EC 2.7.1.5). Catalysed by rhamnulokinase: EAO79_02205, EAO79_17315.
- 2,4-Diketo-3-deoxy-L-fuconate <=> (S)-Lactate. 2,4-Diketo-3-deoxy-L-fuconate + H2O <=> (S)-Lactate + Pyruvate (R10691, EC 3.7.1.26). Catalysed by 2,4-didehydro-3-deoxy-L-rhamnonate hydrolase: EAO79_07370.
- Deoxycytidine <=> Deoxyuridine. Deoxycytidine + H2O <=> Deoxyuridine + Ammonia (R02485, EC 3.5.4.5). Catalysed by cytidine deaminase: EAO79_17075.
- Deoxyuridine <=> dUMP. ATP + Deoxyuridine <=> ADP + dUMP (R02099, EC 2.7.1.21). Catalysed by thymidine kinase: EAO79_18320.
- Deoxyuridine <=> dUMP. dUMP + H2O <=> Deoxyuridine + Orthophosphate (R02102, EC 3.1.3.5). Catalysed by 5'-nucleotidase: EAO79_08820; 5'-nucleotidase: EAO79_07760.
- Deoxyuridine <=> Uracil. Deoxyuridine + Orthophosphate <=> Uracil + 2-Deoxy-D-ribose 1-phosphate (R02484, EC 2.4.2.4, 2.4.2.1). Catalysed by thymidine phosphorylase: EAO79_17070; purine-nucleoside phosphorylase: EAO79_17040.
- Mannitol <=> D-Mannitol 1-phosphate. Protein N(pi)-phospho-L-histidine + Mannitol <=> Protein histidine + D-Mannitol 1-phosphate (R02704, EC 2.7.1.197). Catalysed by mannitol PTS system EIIA component: EAO79_09795; mannitol PTS system EIICBA or EIICB component: EAO79_09790.
- beta-D-Fructose 6-phosphate <=> alpha-D-Glucose 6-phosphate. alpha-D-Glucose 6-phosphate <=> beta-D-Fructose 6-phosphate (R02740, EC 5.3.1.9). Catalysed by glucose-6-phosphate isomerase: EAO79_14155.
- 2-Deoxy-D-ribose 5-phosphate <=> D-Glyceraldehyde 3-phosphate. 2-Deoxy-D-ribose 5-phosphate <=> D-Glyceraldehyde 3-phosphate + Acetaldehyde (R01066, EC 4.1.2.4). Catalysed by deoxyribose-phosphate aldolase: deoC (EAO79_15830).
- 2-Deoxy-D-ribose 5-phosphate <=> Deoxyribose. 2-Deoxy-D-ribose 5-phosphate + ADP <=> Deoxyribose + ATP (R02750, EC 2.7.1.15). Catalysed by ribokinase: EAO79_18245.
- 3-Oxoacyl-[acyl-carrier protein] <=> (3R)-3-Hydroxyacyl-[acyl-carrier protein]. (3R)-3-Hydroxyacyl-[acyl-carrier protein] + NADP+ <=> 3-Oxoacyl-[acyl-carrier protein] + NADPH + H+ (R02767, EC 1.1.1.100). Catalysed by 3-oxoacyl-[acyl-carrier protein] reductase: EAO79_14235, EAO79_17540.
- UDP-N-acetylmuramoyl-L-alanine <=> UDP-N-acetylmuramoyl-L-alanyl-D-glutamate. ATP + UDP-N-acetylmuramoyl-L-alanine + D-Glutamate <=> ADP + Orthophosphate + UDP-N-acetylmuramoyl-L-alanyl-D-glutamate (R02783, EC 6.3.2.9). Catalysed by UDP-N-acetylmuramoylalanine--D-glutamate ligase: EAO79_14585.
- UDP-N-acetylmuramoyl-L-alanyl-gamma-D-glutamyl-L-lysine <=> UDPMurNAc(oyl-L-Ala-D-gamma-Glu-L-Lys-D-Ala-D-Ala). ATP + UDP-N-acetylmuramoyl-L-alanyl-gamma-D-glutamyl-L-lysine + D-Alanyl-D-alanine <=> ADP + Orthophosphate + UDPMurNAc(oyl-L-Ala-D-gamma-Glu-L-Lys-D-Ala-D-Ala) (R04573, EC 6.3.2.10). Catalysed by UDP-N-acetylmuramoyl-tripeptide--D-alanyl-D-alanine ligase: EAO79_14595.
- UDPMurNAc(oyl-L-Ala-D-gamma-Glu-L-Lys-D-Ala-D-Ala) <=> MurAc(oyl-L-Ala-D-gamma-Glu-L-Lys-D-Ala-D-Ala)-diphospho-undecaprenol. UDPMurNAc(oyl-L-Ala-D-gamma-Glu-L-Lys-D-Ala-D-Ala) + di-trans,poly-cis-Undecaprenyl phosphate <=> UMP + MurAc(oyl-L-Ala-D-gamma-Glu-L-Lys-D-Ala-D-Ala)-diphospho-undecaprenol (R05629, EC 2.7.8.13). Catalysed by phospho-N-acetylmuramoyl-pentapeptide-transferase: EAO79_14590.
- MurAc(oyl-L-Ala-D-gamma-Glu-L-Lys-D-Ala-D-Ala)-diphospho-undecaprenol <=> Undecaprenyl-diphospho-N-acetylmuramoyl-(N-acetylglucosamine)-L-alanyl-gamma-D-glutamyl-L-lysyl-D-alanyl-D-alanine. MurAc(oyl-L-Ala-D-gamma-Glu-L-Lys-D-Ala-D-Ala)-diphospho-undecaprenol + UDP-N-acetyl-alpha-D-glucosamine <=> Undecaprenyl-diphospho-N-acetylmuramoyl-(N-acetylglucosamine)-L-alanyl-gamma-D-glutamyl-L-lysyl-D-alanyl-D-alanine + UDP (R05662, EC 2.4.1.227). Catalysed by UDP-N-acetylglucosamine--N-acetylmuramyl-(pentapeptide) pyrophosphoryl-undecaprenol N-acetylglucosamine transferase: EAO79_14575.
- Undecaprenyl-diphospho-N-acetylmuramoyl-(N-acetylglucosamine)-L-alanyl-gamma-D-glutamyl-L-lysyl-D-alanyl-D-alanine <=> Undecaprenyl-diphospho-N-acetylmuramoyl-(N-acetylglucosamine)-L-alanyl-D-isoglutaminyl-L-lysyl-D-alanyl-D-alanine. ATP + Undecaprenyl-diphospho-N-acetylmuramoyl-(N-acetylglucosamine)-L-alanyl-gamma-D-glutamyl-L-lysyl-D-alanyl-D-alanine + Ammonia <=> ADP + Orthophosphate + Undecaprenyl-diphospho-N-acetylmuramoyl-(N-acetylglucosamine)-L-alanyl-D-isoglutaminyl-L-lysyl-D-alanyl-D-alanine (R05030, EC 6.3.5.13). Catalysed by lipid II isoglutaminyl synthase (glutamine-hydrolysing): EAO79_13490.
- XTP <=> Xanthosine 5'-phosphate. XTP + H2O <=> Xanthosine 5'-phosphate + Diphosphate (R02720, EC 3.6.1.66). Catalysed by XTP/dITP diphosphohydrolase: rdgB.
- Pantetheine <=> Pantetheine 4'-phosphate. ATP + Pantetheine <=> ADP + Pantetheine 4'-phosphate (R02971, EC 2.7.1.33). Catalysed by type I pantothenate kinase: EAO79_09495.
- 3-Mercaptolactate <=> Mercaptopyruvate. 3-Mercaptolactate + NAD+ <=> Mercaptopyruvate + NADH + H+ (R03104, EC 1.1.1.27). Catalysed by L-lactate dehydrogenase: EAO79_02345.
- UDP-N-acetylmuramoyl-L-alanine <=> UDP-N-acetylmuramate. ATP + UDP-N-acetylmuramate + L-Alanine <=> ADP + Orthophosphate + UDP-N-acetylmuramoyl-L-alanine (R03193, EC 6.3.2.8). Catalysed by UDP-N-acetylmuramate--alanine ligase: murC (EAO79_14570).
- O-Acetyl-L-homoserine <=> L-Cystathionine. O-Acetyl-L-homoserine + L-Cysteine <=> L-Cystathionine + Acetate (R03217, EC 2.5.1.48). Catalysed by cystathionine gamma-synthase: EAO79_00075.
- 4-Trimethylammoniobutanal <=> 4-Trimethylammoniobutanoate. 4-Trimethylammoniobutanal + NAD+ + H2O <=> 4-Trimethylammoniobutanoate + NADH + H+ (R03283, EC 1.2.1.3). Catalysed by aldehyde dehydrogenase (NAD+): EAO79_10695, EAO79_15825.
- 2-Carboxy-2,5-dihydro-5-oxofuran-2-acetate <=> 2-Oxo-2,3-dihydrofuran-5-acetate. 2-Carboxy-2,5-dihydro-5-oxofuran-2-acetate <=> 2-Oxo-2,3-dihydrofuran-5-acetate + CO2 (R03470, EC 4.1.1.44). Catalysed by 4-carboxymuconolactone decarboxylase: EAO79_06610.
- Carbamate <=> Carbamoyl phosphate. ATP + Carbamate <=> ADP + Carbamoyl phosphate (R01395, EC 6.3.5.5). Catalysed by carbamoyl-phosphate synthase large subunit: EAO79_13920; carbamoyl-phosphate synthase small subunit: EAO79_13915.
- D-Allose 6-phosphate <=> D-Allulose 6-phosphate (R09030, EC 5.3.1.6). Catalysed by ribose 5-phosphate isomerase B: EAO79_00925, EAO79_04810, EAO79_12415.
- L-Selenocysteine <=> L-Alanine + Hydrogen selenide. L-Selenocysteine + Reduced acceptor <=> Hydrogen selenide + L-Alanine + Acceptor (R03599, EC 4.4.1.16). Catalysed by cysteine desulfurase / selenocysteine lyase: sufS (EAO79_15370).
- 2-Dehydro-3-deoxy-L-fuconate <=> L-Fuconate. L-Fuconate <=> 2-Dehydro-3-deoxy-L-fuconate + H2O (R03688, EC 4.2.1.68). Catalysed by L-fuconate dehydratase: EAO79_07375.
- Aminoacetone <=> Methylglyoxal. Aminoacetone + H2O + Oxygen <=> Methylglyoxal + Ammonia + Hydrogen peroxide (R02529, EC 1.4.3.21). Catalysed by primary-amine oxidase: EAO79_03620.
- Phylloquinone <=> Phylloquinol. Phylloquinone + NADH + H+ <=> Phylloquinol + NAD+ (R03816, EC 1.6.5.2). Catalysed by NAD(P)H dehydrogenase (quinone): EAO79_03495, EAO79_04790; NAD(P)H dehydrogenase (quinone): EAO79_01630, EAO79_06130, EAO79_08045.
- Glutaminyl-tRNA <=> L-Glutamyl-tRNA(Gln). Glutaminyl-tRNA + L-Glutamate + Orthophosphate + ADP <=> L-Glutamyl-tRNA(Gln) + L-Glutamine + ATP + H2O (R03905, EC 6.3.5.7). Catalysed by aspartyl-tRNA(Asn)/glutamyl-tRNA(Gln) amidotransferase subunit A: gatA (EAO79_12255); aspartyl-tRNA(Asn)/glutamyl-tRNA(Gln) amidotransferase subunit B: gatB (EAO79_12260); aspartyl-tRNA(Asn)/glutamyl-tRNA(Gln) amidotransferase subunit C: gatC (EAO79_12250).
- Globoside <=> alpha-D-Galactosyl-(1->4)-beta-D-galactosyl-(1->4)-beta-D-glucosyl-(1<->1)-ceramide. alpha-D-Galactosyl-(1->4)-beta-D-galactosyl-(1->4)-beta-D-glucosyl-(1<->1)-ceramide + N-Acetyl-D-galactosamine <=> Globoside + H2O (R04184, EC 3.2.1.52). Catalysed by hexosaminidase: EAO79_04710, EAO79_09840.
- alpha-D-Galactosyl-(1->4)-beta-D-galactosyl-(1->4)-beta-D-glucosyl-(1<->1)-ceramide <=> Lactosylceramide. alpha-D-Galactosyl-(1->4)-beta-D-galactosyl-(1->4)-beta-D-glucosyl-(1<->1)-ceramide + H2O <=> D-Galactose + Lactosylceramide (R03618, EC 3.2.1.22). Catalysed by alpha-galactosidase: EAO79_01140; alpha-galactosidase: EAO79_03960, EAO79_04395, EAO79_05790, EAO79_13255, EAO79_13265.
- 2-Methylbut-2-enoyl-CoA <=> (S)-2-Methylbutanoyl-CoA. (S)-2-Methylbutanoyl-CoA + Acceptor <=> 2-Methylbut-2-enoyl-CoA + Reduced acceptor (R03172, EC 1.3.8.5). Catalysed by short-chain 2-methylacyl-CoA dehydrogenase: EAO79_15580.
- O-1-Alk-1-enyl-2-acyl-sn-glycero-3-phosphoethanolamine <=> 1-Alkenyl-2-acylglycerol. O-1-Alk-1-enyl-2-acyl-sn-glycero-3-phosphoethanolamine + H2O <=> 1-Alkenyl-2-acylglycerol + Ethanolamine phosphate (R07381, EC 3.1.4.3). Catalysed by phospholipase C: EAO79_18610.
- N-Acetyl-D-galactosaminyl-(N-acetylneuraminyl)-D-galactosyl-D-glucosylceramide <=> GM3. N-Acetyl-D-galactosaminyl-(N-acetylneuraminyl)-D-galactosyl-D-glucosylceramide + H2O <=> GM3 + N-Acetyl-D-galactosamine (R04586, EC 3.2.1.52). Catalysed by hexosaminidase: EAO79_04710, EAO79_09840.
- 5-Hydroxyindoleacetaldehyde <=> 5-Hydroxyindoleacetate. 5-Hydroxyindoleacetaldehyde + NAD+ + H2O <=> 5-Hydroxyindoleacetate + H+ + NADH (R04903, EC 1.2.1.3). Catalysed by aldehyde dehydrogenase (NAD+): EAO79_10695, EAO79_15825.
- L-Selenocysteine <=> L-Selenocystathionine. O-Phosphorylhomoserine + L-Selenocysteine <=> L-Selenocystathionine + Orthophosphate (R04944, EC 2.5.1.48). Catalysed by cystathionine gamma-synthase: EAO79_00075.
- L-Selenocystathionine <=> Selenohomocysteine. L-Selenocystathionine + H2O <=> Selenohomocysteine + Ammonia + Pyruvate (R04941, EC 4.4.1.13). Catalysed by cysteine-S-conjugate beta-lyase: EAO79_14210, EAO79_18025.
- Selenohomocysteine <=> L-Selenomethionine. Selenohomocysteine + 5-Methyltetrahydropteroyltri-L-glutamate <=> L-Selenomethionine + Tetrahydropteroyltri-L-glutamate (R09365, EC 2.1.1.14). Catalysed by 5-methyltetrahydropteroyltriglutamate--homocysteine methyltransferase: EAO79_04925, EAO79_15400.
- L-Selenomethionine <=> Selenomethionyl-tRNA(Met). ATP + L-Selenomethionine + tRNA(Met) <=> AMP + Diphosphate + Selenomethionyl-tRNA(Met) (R04773, EC 6.1.1.10). Catalysed by methionyl-tRNA synthetase: EAO79_10540.
- L-Selenocysteine <=> L-Selenocystathionine. O-Succinyl-L-homoserine + L-Selenocysteine <=> L-Selenocystathionine + Succinate (R04946, EC 2.5.1.48). Catalysed by cystathionine gamma-synthase: EAO79_00075.
- GA2 <=> Lactosylceramide. GA2 + H2O <=> Lactosylceramide + N-Acetyl-D-galactosamine (R03492, EC 3.2.1.52). Catalysed by hexosaminidase: EAO79_04710, EAO79_09840.
- trans-3-Chloroacrylic acid <=> trans-3-Chloroallyl aldehyde. trans-3-Chloroallyl aldehyde + H2O <=> trans-3-Chloroacrylic acid + 2 H+ (R05237, EC 1.2.1.3). Catalysed by aldehyde dehydrogenase (NAD+): EAO79_10695, EAO79_15825.
- trans-3-Chloroallyl aldehyde <=> trans-3-Chloro-2-propene-1-ol. trans-3-Chloro-2-propene-1-ol + NAD+ <=> trans-3-Chloroallyl aldehyde + NADH + H+ (R05233, EC 1.1.1.1). Catalysed by alcohol dehydrogenase, propanol-preferring: EAO79_05180, EAO79_07755.
- cis-3-Chloroacrylic acid <=> cis-3-Chloroallyl aldehyde. cis-3-Chloroallyl aldehyde + H2O <=> cis-3-Chloroacrylic acid + 2 H+ (R05238, EC 1.2.1.3). Catalysed by aldehyde dehydrogenase (NAD+): EAO79_10695, EAO79_15825.
- cis-3-Chloroallyl aldehyde <=> cis-3-Chloro-2-propene-1-ol. cis-3-Chloro-2-propene-1-ol + NAD+ <=> cis-3-Chloroallyl aldehyde + NADH + H+ (R05234, EC 1.1.1.1). Catalysed by alcohol dehydrogenase, propanol-preferring: EAO79_05180, EAO79_07755.
- Chloroacetic acid <=> Chloroacetaldehyde. Chloroacetaldehyde + NAD+ + H2O <=> Chloroacetic acid + NADH + H+ (R05286, EC 1.2.1.3). Catalysed by aldehyde dehydrogenase (NAD+): EAO79_10695, EAO79_15825.
- Adipate semialdehyde <=> Adipate. Adipate semialdehyde + NADP+ + H2O <=> Adipate + NADPH + H+ (R05099, EC 1.2.1.4). Catalysed by NADP-dependent aldehyde dehydrogenase: EAO79_00005, EAO79_09095.
- cis-2-Chloro-4-carboxymethylenebut-2-en-1,4-olide <=> 2-Chloromaleylacetate. cis-2-Chloro-4-carboxymethylenebut-2-en-1,4-olide + H2O <=> 2-Chloromaleylacetate (R05511, EC 3.1.1.45). Catalysed by carboxymethylenebutenolidase: EAO79_04680.
- 4-Chlorocatechol <=> 5-Chloro-2-hydroxymuconic semialdehyde. 4-Chlorocatechol + Oxygen <=> 5-Chloro-2-hydroxymuconic semialdehyde (R05406, EC 1.13.11.2). Catalysed by catechol 2,3-dioxygenase: EAO79_06970.
- L-Allothreonine <=> Glycine. L-Allothreonine <=> Glycine + Acetaldehyde (R06171, EC 4.1.2.48). Catalysed by threonine aldolase: EAO79_07610.
- (R)-Lipoate <=> Lipoyl-AMP. ATP + (R)-Lipoate <=> Diphosphate + Lipoyl-AMP (R07770, EC 6.3.1.20). Catalysed by lipoate---protein ligase: EAO79_01960.
- 4-Fluoromuconolactone <=> 2-Maleylacetate. 4-Fluoromuconolactone + H2O <=> 2-Maleylacetate + Hydrofluoric acid (R08121, EC 3.1.1.45). Catalysed by carboxymethylenebutenolidase: EAO79_04680.
- Linamarin <=> Acetone cyanohydrin. Linamarin + H2O <=> Acetone cyanohydrin + beta-D-Glucose (R10040, EC 3.2.1.21). Catalysed by beta-glucosidase: EAO79_03165, EAO79_03220, EAO79_04730, EAO79_06905, EAO79_07505, EAO79_17450, EAO79_17955; beta-glucosidase: EAO79_01925, EAO79_07345.
- (S)-2-Aminobutanoate <=> 2-Oxobutanoate. (S)-2-Aminobutanoate + 2-Oxoglutarate <=> 2-Oxobutanoate + L-Glutamate (R10991, EC 2.6.1.42). Catalysed by branched-chain amino acid aminotransferase: EAO79_11665.
- (R)-Lipoate <=> Enzyme N6-(lipoyl)lysine. ATP + (R)-Lipoate + [Lipoyl-carrier protein]-L-lysine <=> Protein N6-(lipoyl)lysine + AMP + Diphosphate (R11143, EC 6.3.1.20). Catalysed by lipoate---protein ligase: EAO79_01960.
- (R)-Lipoate <=> Lipoylprotein. ATP + (R)-Lipoate + Glycine cleavage system H <=> Lipoylprotein + AMP + Diphosphate (R12433, EC 6.3.1.20). Catalysed by lipoate---protein ligase: EAO79_01960.
- Dihydrolipoate <=> Dihydrolipoyl-AMP. ATP + Dihydrolipoate <=> Dihydrolipoyl-AMP + Diphosphate (R12434). Catalysed by lipoate---protein ligase: EAO79_01960.
- Daidzin <=> Daidzein. Daidzin + H2O <=> Daidzein + beta-D-Glucose (R13051, EC 3.2.1.21). Catalysed by beta-glucosidase: EAO79_03165, EAO79_03220, EAO79_04730, EAO79_06905, EAO79_07505, EAO79_17450, EAO79_17955; beta-glucosidase: EAO79_01925, EAO79_07345.
- 2-Aminoethylphosphonate <=> Phosphonoacetaldehyde. 2-Aminoethylphosphonate + Oxygen + H2O <=> Phosphonoacetaldehyde + Ammonia + Hydrogen peroxide (R13389, EC 1.5.3.27). Catalysed by 2-(methylaminoethyl)phosphonate oxidase: EAO79_08155.
- D-Cysteate <=> Pyruvate. D-Cysteate + H2O <=> Pyruvate + HSO3- + Ammonia (R13759). Catalysed by L-cysteate sulfo-lyase: EAO79_09915.
- Acyl-[acyl-carrier protein] + Malonyl-[acyl-carrier protein] <=> 3-Oxoacyl-[acyl-carrier protein] + CO2 + Acyl-carrier protein (R02768, EC 2.3.1.179). Catalysed by 3-oxoacyl-[acyl-carrier-protein] synthase II: EAO79_12925.

## Other genes on the map
- atpB (EAO79_16120): F-type H+-transporting ATPase subunit a [K02108]
- EAO79_16110: F0F1 ATP synthase subunit B [K02109]
- atpE (EAO79_16115): F-type H+-transporting ATPase subunit c [K02110]
- EAO79_16100: F0F1 ATP synthase subunit alpha [K02111; EC 7.1.2.2, 7.2.2.1]
- atpD (EAO79_16090): F0F1 ATP synthase subunit beta [K02112; EC 7.1.2.2, 7.2.2.1]
- EAO79_16105: F0F1 ATP synthase subunit delta [K02113]
- EAO79_16095: F0F1 ATP synthase subunit gamma [K02115]
- ctaD (EAO79_14485): cytochrome c oxidase subunit I [K02274; EC 7.1.1.9]
- coxB (EAO79_14490): cytochrome c oxidase subunit II [K02275; EC 7.1.1.9]
- EAO79_14455: heme-copper oxidase subunit III [K02276; EC 7.1.1.9]
- EAO79_07390: transport protein RbsD/FucU [K02431; EC 5.1.3.29]
- nagB (EAO79_03035): glucosamine-6-phosphate deaminase [K02564; EC 3.5.99.6]
- EAO79_09750: glucosamine-6-phosphate deaminase [K02564; EC 3.5.99.6]
- EAO79_14605: penicillin-binding protein 2 [K03587; EC 3.4.16.4]
- EAO79_10735: NAD(P)/FAD-dependent oxidoreductase [K03885; EC 1.6.5.9]
- EAO79_14460: cystathionine beta-lyase [K03889; EC 7.1.1.8]
- EAO79_14465: ubiquinol-cytochrome C reductase [K03890; EC 7.1.1.8]
- EAO79_14470: ubiquinol-cytochrome c reductase cytochrome b subunit [K03891; EC 7.1.1.8]
- EAO79_03800: penicillin-binding protein 2 [K05364]
- EAO79_14285: D-alanyl-D-alanine carboxypeptidase [K07258; EC 3.4.16.4]
- EAO79_01060: hypothetical protein [K07260; EC 3.4.17.14]
- EAO79_01910: D-alanyl-D-alanine carboxypeptidase family protein [K07260; EC 3.4.17.14]
- EAO79_14480: cytochrome c oxidase subunit 4 [K27109; EC 7.1.1.9]

## Modules complete in this genome
- Valine/isoleucine biosynthesis, pyruvate => valine / 2-oxobutanoate => isoleucine (M00019)
- Serine biosynthesis, glycerate-3P => serine (M00020)
- Cysteine biosynthesis, serine => cysteine (M00021)
- Riboflavin biosynthesis, plants and bacteria, GTP => riboflavin/FMN/FAD (M00125)
- C10-C20 isoprenoid biosynthesis, bacteria (M00364)
- C10-C20 isoprenoid biosynthesis, archaea (M00365)
- Histidine biosynthesis, PRPP => histidine (M00026)
- Ornithine biosynthesis, glutamate => ornithine (M00028)
- Methionine degradation (M00035)
- De novo purine biosynthesis, PRPP + glutamine => IMP (M00048)
- Adenine ribonucleotide biosynthesis, IMP => ADP,ATP (M00049)
- Guanine ribonucleotide biosynthesis, IMP => GDP,GTP (M00050)
- Pyrimidine ribonucleotide biosynthesis, UMP => UDP/UTP,CDP/CTP (M00052)
- Deoxyribonucleotide biosynthesis, ADP/GDP/CDP/UDP => dATP/dGTP/dCTP/dUTP (M00053)
- beta-Oxidation, acyl-CoA synthesis (M00086)
- Glucuronate degradation, glucuronate => pyruvate + glyceraldehyde-3P (M00061)
- Formaldehyde assimilation, ribulose monophosphate pathway (M00345)
- Succinate dehydrogenase, prokaryotes (M00149)
- Citrate cycle, first carbon oxidation, oxaloacetate => 2-oxoglutarate (M00010)
- Citrate cycle, second carbon oxidation, 2-oxoglutarate => oxaloacetate (M00011)
- Glyoxylate cycle (M00012)
- Glycolysis, core module involving three-carbon compounds (M00002)
- Gluconeogenesis, oxaloacetate => fructose-6P (M00003)
- Pentose phosphate pathway (Pentose phosphate cycle) (M00004)
- PRPP biosynthesis, ribose-5P => PRPP (M00005)
- Pentose phosphate pathway, oxidative phase, glucose-6P => ribulose-5P (M00006)
- Glycolysis (Embden-Meyerhof pathway), glucose => pyruvate (M00001)
- NAD biosynthesis, aspartate => quinolinate => NAD (M00115)
- Pentose phosphate pathway, non-oxidative phase, fructose-6P => ribose-5P (M00007)
- Citrate cycle (TCA cycle, Krebs cycle) (M00009)
- Proline biosynthesis, glutamate => proline (M00015)
- Lysine biosynthesis, succinyl-DAP pathway, aspartate => lysine (M00016)
- Methionine biosynthesis, aspartate => homoserine => methionine (M00017)
- Threonine biosynthesis, aspartate => homoserine => threonine (M00018)
- Coenzyme A biosynthesis, pantothenate => CoA (M00120)
- C5 isoprenoid biosynthesis, mevalonate pathway (M00095)
- C5 isoprenoid biosynthesis, non-mevalonate pathway (M00096)
- Cytochrome bc1 complex respiratory unit (M00151)
- Cytochrome c oxidase, prokaryotes (M00155)
- UDP-Glc biosynthesis, Glc => UDP-Glc (M00549)
- Glycine cleavage system (M00621)
- Galactose degradation, Leloir pathway, galactose => alpha-D-glucose-1P (M00632)
- UDP-Gal biosynthesis, Gal => UDP-Gal (M00554)
- Isoleucine biosynthesis, threonine => 2-oxobutanoate => isoleucine (M00570)
- F-type ATPase, prokaryotes and chloroplasts (M00157)
- Phosphate acetyltransferase-acetate kinase pathway, acetyl-CoA => acetate (M00579)
- Leucine biosynthesis, 2-oxoisovalerate => 2-oxoisocaproate (M00432)
- Pyruvate oxidation, pyruvate => acetyl-CoA (M00307)
- Arginine biosynthesis, ornithine => arginine (M00844)
- dTDP-L-Rha biosynthesis, Glc-1P => dTDP-L-Rha (M00793)
- Glycogen biosynthesis, glucose-1P => glycogen/starch (M00854)
- Lipoic acid biosynthesis, plants and bacteria, octanoyl-ACP => dihydrolipoyl-E2/H (M00881)
- Pyrimidine deoxyribonucleotide biosynthesis, UDP => dTTP (M00938)
- Proline degradation, proline => glutamate (M00970)
- UDP-GlcNAc biosynthesis, prokaryotes, Fru-6P => UDP-GlcNAc (M00909)
- Pyridoxal phosphate biosynthesis, R5P + glyceraldehyde-3P + glutamine => pyridoxal-P (M00916)
- Thiamine salvage pathway, HMP/HET => TMP (M00899)
- UDP-MurNAc biosynthesis, Fru-6P => UDP-MurNAc (M00995)
- GDP-L-Fuc biosynthesis, GDP-Man => GDP-L-Fuc (M01016)
- Ornithine-ammonia cycle (M00978)
- Methylcitrate cycle (M00982)
- GDP-Man biosynthesis, Fru-6P => GDP-Man (M01000)

## Related pathways
- Glycolysis / Gluconeogenesis; Citrate cycle (TCA cycle); Pentose phosphate pathway; Pentose and glucuronate interconversions; Fructose and mannose metabolism; Galactose metabolism; Ascorbate and aldarate metabolism; Fatty acid biosynthesis; Fatty acid degradation; Ubiquinone and other terpenoid-quinone biosynthesis; Oxidative phosphorylation; Arginine biosynthesis; Purine metabolism; Pyrimidine metabolism; Alanine, aspartate and glutamate metabolism; Glycine, serine and threonine metabolism; Monobactam biosynthesis; Cysteine and methionine metabolism; Valine, leucine and isoleucine degradation; Valine, leucine and isoleucine biosynthesis; Lysine biosynthesis; Lysine degradation; Penicillin and cephalosporin biosynthesis; Arginine and proline metabolism; Carbapenem biosynthesis; Histidine metabolism; Tyrosine metabolism; Phenylalanine metabolism; Chlorocyclohexane and chlorobenzene degradation; Benzoate degradation; Fluorobenzoate degradation; Tryptophan metabolism; Phenylalanine, tyrosine and tryptophan biosynthesis; Novobiocin biosynthesis; Phenazine biosynthesis; beta-Alanine metabolism; Taurine and hypotaurine metabolism; Selenocompound metabolism; Cyanoamino acid metabolism; D-Amino acid metabolism; Glutathione metabolism; Starch and sucrose metabolism; Other glycan degradation; Other types of O-glycan biosynthesis; Mannose type O-glycan biosynthesis; Amino sugar and nucleotide sugar metabolism; Streptomycin biosynthesis; Polyketide sugar unit biosynthesis; Acarbose and validamycin biosynthesis; O-Antigen nucleotide sugar biosynthesis; O-Antigen repeat unit biosynthesis; Exopolysaccharide biosynthesis; Peptidoglycan biosynthesis; Teichoic acid biosynthesis; Glycerolipid metabolism; Inositol phosphate metabolism; Glycerophospholipid metabolism; Ether lipid metabolism; alpha-Linolenic acid metabolism; Sphingolipid metabolism; Pyruvate metabolism; Xylene degradation; Toluene degradation; Chloroalkane and chloroalkene degradation; Naphthalene degradation; Aminobenzoate degradation; Glyoxylate and dicarboxylate metabolism; Nitrotoluene degradation; Propanoate metabolism; Styrene degradation; Butanoate metabolism; C5-Branched dibasic acid metabolism; One carbon pool by folate; Methane metabolism; Carbon fixation by Calvin cycle; Other carbon fixation pathways; Thiamine metabolism; Riboflavin metabolism; Vitamin B6 metabolism; Nicotinate and nicotinamide metabolism; Pantothenate and CoA biosynthesis; Biotin metabolism; Lipoic acid metabolism; Folate biosynthesis; Porphyrin metabolism; Terpenoid backbone biosynthesis; Carotenoid biosynthesis; Pinene, camphor and geraniol degradation; Nitrogen metabolism; Sulfur metabolism; Degradation of flavonoids; Biosynthesis of various plant secondary metabolites; Biosynthesis of unsaturated fatty acids; Biosynthesis of enediyne antibiotics
